Glyoxylate and dicarboxylate metabolism in Staphylococcus aureus M0822
Subsystem of AGORA2 Staphylococcus aureus M0822, a genome-scale metabolic model of Staphylococcus aureus M0822, version 2.01. It holds 7 reactions and 9 genes.

1. Formate Dehydrogenase, EC 1.2.1.2
   Formate + NAD+ => CO2 + NADH  (cytosol)
   Genes: B463_RS15285 or B463_RS04665 or B463_RS15145

2. Glycoaldehyde:CO2 ligase, EC 4.1.1.40
   CO2 + glycolaldehyde => H+ + 3-hydroxypyruvate  (cytosol)

3. glu-L[c]:ferredoxin oxidoreductase (transaminating), EC 1.4.7.1
   Oxidized ferredoxin + 2 L-glutamate <=> 2-Oxoglutarate + Reduced ferredoxin + L-glutamine  (cytosol)
   Genes: B463_RS16105

4. Glyoxylate Oxidase
   glyoxylate + H2O + NAD+ => 2 H+ + NADH + oxalate(2-)  (cytosol)
   Genes: B463_RS13470 or B463_RS14370

5. Glycolate dehydrogenase (NAD), EC 1.1.1.26
   glyoxylate + H+ + NADH => glycolate + NAD+  (cytosol)
   Genes: (B463_RS08115 or B463_RS15260) and (B463_RS15260 or B463_RS08115)

6. Glycolate Dehydrogenase (NADP), EC 1.1.1.79
   glyoxylate + H+ + NADPH => glycolate + NADP+  (cytosol)
   Genes: (B463_RS08115 or B463_RS15260) and (B463_RS08115 or B463_RS15260)

7. Phosphoglycolate Phosphatase, EC 3.1.3.18
   2-phosphonatoglycolate(3-) + H2O => glycolate + phosphate  (cytosol)
   Genes: B463_RS15340

Genes: B463_RS15285, B463_RS04665, B463_RS15145, B463_RS16105, B463_RS13470, B463_RS14370, B463_RS08115, B463_RS15260, B463_RS15340